miBC2022_Anaerocaecibacter_muris_CLA_AA_M11-draft (thh32/MiMiC2): firefly bioluminescence
Organism: an organism or community that the file does not name
14 reactions and 2 genes.

1. cellobiose glucohydrolase (rxn00020_c0), EC 3.2.1.21
   H2O + CELB -> 2 beta-D-Glucose  (cytosol)
   Genes: NODE_2_length_399085_cov_448.486211_358204_360174 or NODE_3_length_262420_cov_459.859973_122480_120420

2. cellobiose glucohydrolase (rxn00222_c0), EC 3.2.1.21
   H2O + CELB -> 2 D-Glucose  (cytosol)
   Genes: NODE_2_length_399085_cov_448.486211_358204_360174 or NODE_3_length_262420_cov_459.859973_122480_120420

3. beta-glucosidase (methyl-alpha-D-glucoside) (rxn09978_c0), EC 3.2.1.21
   H2O + alpha-Methyl-D-glucoside <-> D-Glucose + Methanol  (cytosol)
   Genes: NODE_2_length_399085_cov_448.486211_358204_360174 or NODE_3_length_262420_cov_459.859973_122480_120420

4. beta-glucosidase (rxn09979_c0), EC 3.2.1.21
   H2O + beta-Methylglucoside <-> D-Glucose + Methanol  (cytosol)
   Genes: NODE_2_length_399085_cov_448.486211_358204_360174 or NODE_3_length_262420_cov_459.859973_122480_120420

5. beta-D-Glucosyl-2-coumarinate glucohydrolase (rxn03402_c0), EC 3.2.1.21
   H2O + beta-D-Glucosyl-2-coumarinate -> D-Glucose + 2-Coumarinate  (cytosol)
   Genes: NODE_2_length_399085_cov_448.486211_358204_360174 or NODE_3_length_262420_cov_459.859973_122480_120420

6. D-Glucoside glucohydrolase (rxn06403_c0), EC 3.2.1.21
   H2O + D-Glucoside -> D-Glucose + ROH  (cytosol)
   Genes: NODE_2_length_399085_cov_448.486211_358204_360174 or NODE_3_length_262420_cov_459.859973_122480_120420

7. Cyanoglycoside glucohydrolase (rxn06823_c0), EC 3.2.1.21
   H2O + Cyanoglycoside -> D-Glucose + Cyanohydrin  (cytosol)
   Genes: NODE_2_length_399085_cov_448.486211_358204_360174 or NODE_3_length_262420_cov_459.859973_122480_120420
   KEGG R04949; MetaNetX MNXR109242

8. cellobiose glucohydrolase (rxn15007_c0), EC 3.2.1.21
   H2O + beta-Cellobiose -> 2 beta-D-Glucose  (cytosol)
   Genes: NODE_2_length_399085_cov_448.486211_358204_360174 or NODE_3_length_262420_cov_459.859973_122480_120420

9. cellobiose glucohydrolase (rxn15033_c0), EC 3.2.1.21
   H2O + alpha-Cellobiose -> 2 ALPHA-D-GLUCOSE  (cytosol)
   Genes: NODE_2_length_399085_cov_448.486211_358204_360174 or NODE_3_length_262420_cov_459.859973_122480_120420

10. Cyanoglycoside glucohydrolase (rxn15501_c0), EC 3.2.1.21
   H2O + Cyanoglycoside -> beta-D-Glucose + Cyanohydrin  (cytosol)
   Genes: NODE_2_length_399085_cov_448.486211_358204_360174 or NODE_3_length_262420_cov_459.859973_122480_120420

11. Cyanoglycoside glucohydrolase (rxn15502_c0), EC 3.2.1.21
   H2O + Cyanoglycoside -> Cyanohydrin + ALPHA-D-GLUCOSE  (cytosol)
   Genes: NODE_2_length_399085_cov_448.486211_358204_360174 or NODE_3_length_262420_cov_459.859973_122480_120420

12. beta-D-Glucosyl-2-coumarinate glucohydrolase (rxn15505_c0), EC 3.2.1.21
   H2O + beta-D-Glucosyl-2-coumarinate -> beta-D-Glucose + 2-Coumarinate  (cytosol)
   Genes: NODE_2_length_399085_cov_448.486211_358204_360174 or NODE_3_length_262420_cov_459.859973_122480_120420

13. beta-D-Glucosyl-2-coumarinate glucohydrolase (rxn15506_c0), EC 3.2.1.21
   H2O + beta-D-Glucosyl-2-coumarinate -> 2-Coumarinate + ALPHA-D-GLUCOSE  (cytosol)
   Genes: NODE_2_length_399085_cov_448.486211_358204_360174 or NODE_3_length_262420_cov_459.859973_122480_120420

14. 1,4-beta-D-Glucan glucohydrolase (rxn15575_c0), EC 3.2.1.21
   H2O + Cellulose -> beta-D-Glucose  (cytosol)
   Genes: NODE_2_length_399085_cov_448.486211_358204_360174 or NODE_3_length_262420_cov_459.859973_122480_120420